De Novo Triacylglycerol Biosynthesis TG(20:0/20:0/22:1(13Z)) (SMP0091465, PW092485)

Organism: Rattus norvegicus
Category: Metabolic
Propagated by homology from PW019837

Summary:
A triglyceride (TG, triacylglycerol, TAG, or triacylglyceride) is an ester derived from glycerol and three fatty acids. Triglycerides are the main constituents of body fat in humans and other animals, as well as vegetable fat. They are also present in the blood to enable the bidirectional transference of adipose fat and blood glucose from the liver, and are a major component of human skin oils (Wikipedia). De novo biosynthesis of triglycerides is also known as the phosphatidic acid pathway, and it is mainly associated with the liver and adipose tissue. All membrane-localized enzymes are coloured dark green in the image. First, dihydroxyacetone phosphate (or glycerone phosphate) from glycolysis is used by the cytosolic enzyme glycerol-3-phosphate dehydrogenase [NAD(+)] to synthesize sn-glycerol 3-phosphate. Second, the mitochondrial outer membrane enzyme glycerol-3-phosphate acyltransferase esterifies an acyl-group to the sn-1 position of sn-glycerol 3-phosphate to form 1-acyl-sn-glycerol 3-phosphate (lysophosphatidic acid or LPA). The next three steps are localized to the endoplasmic reticulum membrane. The enzyme 1-acyl-sn-glycerol-3-phosphate acyltransferase converts LPA into phosphatidic acid (1,2-diacyl-sn-glycerol 3-phosphate) by esterifying an acyl-group to the sn-2 position of the glycerol backbone. Next, magnesium-dependent phosphatidate phosphatase catalyzes the conversion of phosphatidic acid into diacylglycerol. Last, the enzyme diacylglycerol O-acyltransferase synthesizes triacylglycerol from diacylglycerol and a fatty acyl-CoA.

Proteins:
Glycerol-3-phosphate dehydrogenase [NAD(+)] (Gpd1l, D3ZAP9); Glycerol-3-phosphate acyltransferase 2, mitochondrial (Gpat2, D3ZI76); 1-acylglycerol-3-phosphate O-acyltransferase 1; Lipin 2; Diacylglycerol O-acyltransferase 1 (Dgat1, Q9ERM3)

Metabolites:
Coenzyme A; DG(20:0/20:0/0:0); Dihydroxyacetone phosphate; Eicosanoyl-CoA; Erucoyl-CoA; Glycerol 3-phosphate; Hydrogen Ion; LPA(20:0/0:0); NAD; NADH; PA(20:0/20:0); Phosphate; TG(20:0/20:0/22:1(13Z)); Water

Reactions:
1. NADH + Dihydroxyacetone phosphate + Hydrogen Ion => NAD + Glycerol 3-phosphate; catalysed by Glycerol-3-phosphate dehydrogenase [NAD(+)], cytoplasmic (Gpd1l)
2. Eicosanoyl-CoA + Glycerol 3-phosphate => Coenzyme A + LPA(20:0/0:0); catalysed by Glycerol-3-phosphate acyltransferase 2, mitochondrial (Gpat2)
3. Transport: LPA(20:0/0:0) [Mitochondrial Outer Membrane] => LPA(20:0/0:0) [Endoplasmic Reticulum Membrane]
4. Eicosanoyl-CoA + LPA(20:0/0:0) => Coenzyme A + PA(20:0/20:0); catalysed by 1-acylglycerol-3-phosphate O-acyltransferase 1
5. Water + PA(20:0/20:0) => DG(20:0/20:0/0:0) + Phosphate; catalysed by Lipin 2
6. DG(20:0/20:0/0:0) + Erucoyl-CoA => Coenzyme A + TG(20:0/20:0/22:1(13Z)); catalysed by Diacylglycerol O-acyltransferase (Dgat1)

Linked pathways:
Glycolysis via Dihydroxyacetone phosphate